One subsystem of Path2Models BMID000000141519, a genome-scale metabolic model of Escherichia coli O103:H2 (strain 12009 / EHEC): 40 reactions and 73 genes.
The model assigns no subsystems; reactions are grouped by the KEGG pathway of their KEGG reaction, so a group may be only a fragment of its pathway. Arrows are two-way because the pipeline did not curate directions.

reaction | equation | compartment | EC | gene rule | PMID
isocitrate hydro-lyase (cis-aconitate-forming) | H2O + cis-aconitate(3-) <=> isocitrate(3-) | intracellular | 4.2.1.3 | ECO103_0118 or ECO103_0759 or ECO103_1439 | -
isocitrate glyoxylate-lyase (succinate-forming) | isocitrate(3-) <=> succinate(2-) + glyoxylate | intracellular | 4.1.3.1 | ECO103_4759 | -
acetyl-CoA:glyoxylate C-acetyltransferase (thioester-hydrolysing, carboxymethyl-forming) | H2O + acetyl-CoA(4-) + glyoxylate <=> H(+) + CoA + (S)-malate | intracellular | 2.3.3.9, 4.1.3.2 | ECO103_3652 or ECO103_4758 or MetaCyc_GJA9_3780_MONOMER or MetaCyc_GJA9_4941_MONOMER | -
(S)-malate:NAD+ oxidoreductase | H(+) + NADH(2-) + oxaloacetate <=> NAD(+) + (S)-malate | intracellular | 1.1.1.299, 1.1.1.37, 1.1.1.38 | ECO103_3977 or MetaCyc_GJA9_4115_MONOMER | -
(S)-Malate:CoA ligase (ADP-forming) | CoA + ATP + (S)-malate <=> (S)-malyl-CoA + ADP + phosphate | intracellular | 6.2.1.9 | MetaCyc_GJA9_742_MONOMER | -
(3S)-3-carboxy-3-hydroxypropanoyl-CoA glyoxylate-lyase (acetyl-CoA-forming) | acetyl-CoA(4-) + glyoxylate <=> (S)-malyl-CoA | intracellular | 4.1.3.24 | - | -
D-Glycerate:NAD+ 2-oxidoreductase | H(+) + NADH(2-) + 3-hydroxypyruvate <=> D-glycerate + NAD(+) | intracellular | 1.1.1.26, 1.1.1.29, 1.1.1.79, 1.1.1.81 | ECO103_1078 | -
ATP:(R)-glycerate 3-phosphotransferase | H(+) + 3-phospho-D-glycerate + ADP <=> D-glycerate + ATP | intracellular | 2.7.1.31 | ECO103_0486 or ECO103_3869 or MetaCyc_GJA9_498_MONOMER | -
D-Glycerate:NADP+ 2-oxidoreductase | H(+) + 3-hydroxypyruvate + NADPH <=> D-glycerate + NADP(+) | intracellular | 1.1.1.79, 1.1.1.81, 1.1.1.92 | ECO103_1078 or MetaCyc_GJA9_4848_MONOMER | -
(R)-Glycerate:NAD+ oxidoreductase | H(+) + NADH(2-) + 2-hydroxy-3-oxopropanoate <=> D-glycerate + NAD(+) | intracellular | 1.1.1.-, 1.1.1.60 | ECO103_0482 or ECO103_3870 or MetaCyc_GJA9_4004_MONOMER | -
(R)-Glycerate:NADP+ oxidoreductase | H(+) + 2-hydroxy-3-oxopropanoate + NADPH <=> D-glycerate + NADP(+) | intracellular | 1.1.1.60 | ECO103_0482 or ECO103_3870 or MetaCyc_GJA9_4004_MONOMER | -
glycolate:NADP+ oxidoreductase | H(+) + NADPH + glyoxylate <=> glycolate + NADP(+) | intracellular | 1.1.1.26, 1.1.1.79 | ECO103_1078 or ECO103_3654 or ECO103_3655 or ECO103_3656 | -
Glycolate:oxygen 2-oxidoreductase | hydrogen peroxide + glyoxylate <=> glycolate + dioxygen | intracellular | 1.1.3.-, 1.1.3.15 | ECO103_3654 or ECO103_3655 or ECO103_3656 or ECO103_1078 or MetaCyc_GJA9_3784_MONOMER | -
glycolaldehyde:NAD+ oxidoreductase | H2O + glycolaldehyde + NAD(+) <=> 2 H(+) + NADH(2-) + glycolate | intracellular | 1.2.1.21 | ECO103_1547 | -
2-Phosphoglycolate phosphohydrolase | H2O + 2-phosphonatoglycolate(3-) <=> glycolate + phosphate | intracellular | 3.1.3.18 | ECO103_4103 or MetaCyc_GJA9_4249_MONOMER | -
Glycolate:NAD+ oxidoreductase | H(+) + NADH(2-) + glyoxylate <=> glycolate + NAD(+) | intracellular | 1.1.1.26, 1.1.1.29, 1.1.1.79 | ECO103_1078 or ECO103_3654 or ECO103_3655 or ECO103_3656 | -
glycolate:acceptor 2-oxidoreductase | AH2 + glyoxylate <=> glycolate + an oxidized electron acceptor | intracellular | 1.1.99.14 | ECO103_1078 or ECO103_3654 or ECO103_3655 or ECO103_3656 or MetaCyc_GJA9_3782_MONOMER or MetaCyc_GJA9_3784_MONOMER | -
Formate:NAD+ oxidoreductase | formate + NAD(+) <=> NADH(2-) + CO(2) | intracellular | 1.2.1.2 | ECO103_1603 or ECO103_1604 or ECO103_1605 or ECO103_4633 or ECO103_4634 or ECO103_4635 or ECO103_4830 or MetaCyc_GJA9_3372_MONOMER | -
oxalyl-CoA carboxy-lyase (formyl-CoA-forming) | H(+) + oxalyl-CoA(5-) <=> CO(2) + formyl-CoA(4-) | intracellular | 4.1.1.8 | ECO103_2898 | -
glyoxylate carboxy-lyase (dimerizing; tartronate-semialdehyde-forming) | H(+) + 2 glyoxylate <=> CO(2) + 2-hydroxy-3-oxopropanoate | intracellular | 4.1.1.47 | ECO103_0480 or MetaCyc_GJA9_492_MONOMER | -
hydroxypyruvate aldose-ketose-isomerase | 3-hydroxypyruvate <=> 2-hydroxy-3-oxopropanoate | intracellular | 5.3.1.22 | ECO103_0481 or MetaCyc_GJA9_493_MONOMER | -
glycine synthase | glycine + (6S)-5,6,7,8-tetrahydrofolate + NAD(+) <=> NADH(2-) + CO(2) + NH4(+) + (6R)-5,10-methylenetetrahydrofolate | intracellular | 1.4.4.2, 1.8.1.4, 2.1.2.10 | ECO103_3480 or ECO103_3481 or MetaCyc_GJA9_3604_MONOMER | -
5,10-Methylenetetrahydrofolate:glycine hydroxymethyltransferase | (6R)-5,10-methylenetetrahydrofolate + H2O + glycine <=> L-serine + (6S)-5,6,7,8-tetrahydrofolate | intracellular | 2.1.2.1 | ECO103_3072 or ECO103_3481 or MetaCyc_GJA9_3171_MONOMER | -
L-Serine:glyoxylate aminotransferase | L-serine + glyoxylate <=> glycine + 3-hydroxypyruvate | intracellular | 2.6.1.45 | ECO103_3072 | -
10-Formyltetrahydrofolate amidohydrolase | H2O + 10-formyltetrahydrofolate(2-) <=> H(+) + formate + (6S)-5,6,7,8-tetrahydrofolate | intracellular | 3.5.1.10 | ECO103_1334 or MetaCyc_GJA9_1375_MONOMER | -
1,2-Ethanediol:NAD+ oxidoreductase | H(+) + NADH(2-) + glycolaldehyde <=> ethylene glycol + NAD(+) | intracellular | 1.1.1.77 | ECO103_3342 | -
meso-tartrate:NAD+ oxidoreductase | H(+) + NADH(2-) + 2-hydroxy-3-oxosuccinate(2-) <=> (2R,3S)-tartrate + NAD(+) | intracellular | 1.1.1.93, 1.3.1.7 | ECO103_1989 | -
R06180 | H(+) + NADH(2-) + 2-hydroxy-3-oxosuccinate(2-) <=> NAD(+) + L-tartrate | intracellular | 1.1.1.93 | ECO103_1989 | -
(R,R)-tartrate hydro-lyase (oxaloacetate-forming) | H2O + oxaloacetate <=> L-tartrate | intracellular | 4.2.1.32, 4.2.1.81 | ECO103_3741 or ECO103_3742 or MetaCyc_GJA9_3872_MONOMER or MetaCyc_GJA9_3873_MONOMER | -
L-Glutamate:ammonia ligase (ADP-forming) | H(+) + L-glutamine zwitterion + ADP + phosphate <=> NH4(+) + ATP + L-glutamate | intracellular | 6.3.1.2 | ECO103_4301 or ECO103_0461 or ECO103_1654 or MetaCyc_GJA9_4448_MONOMER | -
L-glutamate:ferredoxin oxidoreductase (transaminating) | 2 H(+) + 2 reduced ferredoxin + 2-oxoglutarate + L-glutamine zwitterion <=> 2 oxidized ferredoxin + 2 L-glutamate | intracellular | 1.4.7.1 | MetaCyc_GJA9_4097_MONOMER | -
hydrogen-peroxide:hydrogen-peroxide oxidoreductase | 2 H2O + dioxygen <=> 2 hydrogen peroxide | intracellular | 1.11.1.21, 1.11.1.6 | ECO103_1925 or MetaCyc_GJA9_4868_MONOMER | -
D-Ribulose 1,5-bisphosphate oxygenase | 2 H(+) + 3-phospho-D-glycerate + 2-phosphonatoglycolate(3-) <=> D-ribulose 1,5-bisphosphate(4-) + dioxygen | intracellular | 4.1.1.-, 4.1.1.39 | ECO103_3684 or ECO103_4333 | -
Glyoxylate:NADP+ oxidoreductase (CoA-oxalylating) | H(+) + NADPH + oxalyl-CoA(5-) <=> CoA + NADP(+) + glyoxylate | intracellular | 1.2.1.17 | - | -
4-hydroxy-2-oxoglutarate glyoxylate-lyase (pyruvate-forming) | pyruvate + glyoxylate <=> 4-hydroxy-2-oxoglutarate(2-) | intracellular | 4.1.1.3, 4.1.2.14, 4.1.3.16 | ECO103_2040 | -
citrate hydro-lyase (cis-aconitate-forming) | H2O + cis-aconitate(3-) <=> citrate | intracellular | 4.2.1.3, 4.2.1.4 | ECO103_0118 or ECO103_0759 or ECO103_1439 or MetaCyc_GJA9_119_MONOMER or MetaCyc_GJA9_1481_MONOMER | -
acetyl-CoA:oxaloacetate C-acetyltransferase (thioester-hydrolysing) | H2O + acetyl-CoA(4-) + oxaloacetate <=> H(+) + CoA + citrate | intracellular | 2.3.3.1, 2.3.3.3, 4.1.3.7 | ECO103_0714 or ECO103_0623 or ECO103_0624 or ECO103_0625 or MetaCyc_GJA9_735_MONOMER | -
Acetyl-CoA:acetyl-CoA C-acetyltransferase | CoA + acetoacetyl-CoA(4-) <=> 2 acetyl-CoA(4-) | intracellular | 2.3.1.16, 2.3.1.9 | ECO103_3404 | -
(R)-Methylmalonyl-CoA CoA-carbonylmutase | succinyl-CoA(5-) <=> (R)-methylmalonyl-CoA(5-) | intracellular | 5.4.99.2 | ECO103_3491 | -
(3R)-3-Hydroxybutanoyl-CoA hydro-lyase | H2O + crotonoyl-CoA(4-) <=> (R)-3-hydroxybutanoyl-CoA(4-) | intracellular | 1.1.1.36, 4.2.1.55 | MetaCyc_GJA9_1575_MONOMER | -

Genes: ECO103_0118, ECO103_0759, ECO103_1439, MetaCyc_GJA9_119_MONOMER, MetaCyc_GJA9_1481_MONOMER, ECO103_0714, ECO103_0623, ECO103_0624, ECO103_0625, MetaCyc_GJA9_735_MONOMER, ECO103_3977, MetaCyc_GJA9_4115_MONOMER, ECO103_3404, ECO103_4301, ECO103_0461, ECO103_1654, MetaCyc_GJA9_4448_MONOMER, ECO103_0486, ECO103_3869, MetaCyc_GJA9_498_MONOMER, ECO103_3072, ECO103_3481, MetaCyc_GJA9_3171_MONOMER, ECO103_1078, MetaCyc_GJA9_4848_MONOMER, ECO103_3491, ECO103_3652, ECO103_4758, MetaCyc_GJA9_3780_MONOMER, MetaCyc_GJA9_4941_MONOMER, ECO103_0481, MetaCyc_GJA9_493_MONOMER, ECO103_2040, ECO103_4759, ECO103_1334, MetaCyc_GJA9_1375_MONOMER, ECO103_2898, ECO103_3654, ECO103_3655, ECO103_3656, MetaCyc_GJA9_3784_MONOMER, ECO103_1603, ECO103_1604, ECO103_1605, ECO103_4633, ECO103_4634, ECO103_4635, ECO103_4830, MetaCyc_GJA9_3372_MONOMER, ECO103_1547, ECO103_3342, ECO103_0482, ECO103_3870, MetaCyc_GJA9_4004_MONOMER, ECO103_0480, MetaCyc_GJA9_492_MONOMER, ECO103_1989, ECO103_3741, ECO103_3742, MetaCyc_GJA9_3872_MONOMER, MetaCyc_GJA9_3873_MONOMER, ECO103_4103, MetaCyc_GJA9_4249_MONOMER, ECO103_3480, MetaCyc_GJA9_3604_MONOMER, ECO103_1925, MetaCyc_GJA9_4868_MONOMER, ECO103_3684, ECO103_4333, MetaCyc_GJA9_3782_MONOMER, MetaCyc_GJA9_742_MONOMER, MetaCyc_GJA9_1575_MONOMER, MetaCyc_GJA9_4097_MONOMER

Subsystem: Glyoxylate and dicarboxylate metabolism